Frigoribacterium sp. Leaf8 (dtriadis/ModelSEEDpy), a genome-scale metabolic model of Frigoribacterium sp. Leaf8: subsystems with one or two reactions
The model file names no subsystems; reactions are grouped by the subsystem or pathway that their identifiers have in BiGG, VMH, KEGG or MetaCyc, so a group may be only a fragment of its pathway.

Biosynthesis of siderophore group nonribosomal peptides
1. Isochorismate pyruvate-hydrolase (rxn02177_c0), EC 3.3.2.1
   H2O + Isochorismate => Pyruvate + 2,3-Dihydroxy-2,3-dihydrobenzoate  (cytosol)
   Genes: ASL10_RS03460

Pyruvate metabolism
1. (S)-Malate:(acceptor) oxidoreductase (rxn00935_c0), EC 1.1.5.4
   FAD + H+ + L-Malate <=> Oxaloacetate + FADH2  (cytosol)
   Genes: ASL10_RS08930
2. Acetyl phosphate phosphohydrolase (rxn00227_c0), EC 3.6.1.7
   H2O + Acetylphosphate => Phosphate + Acetate + H+  (cytosol)
   Genes: ASL10_RS09600

S-adenosyl-L-methionine cycle I
1. S-ribosylhomocysteine lyase (rxn05958_c0), EC 4.4.1.21
   S-Ribosylhomocysteine => Homocysteine + 4-5-dihydroxy-2-3-pentanedione  (cytosol)
   Genes: ASL10_RS02155

(aminomethyl)phosphonate degradation
1. diphosphate phosphohydrolase (rxn00001_c0), EC 3.6.1.1
   H2O + PPi => 2 Phosphate + H+  (cytosol)
   Genes: ASL10_RS02670

Taurine and hypotaurine metabolism
1. ATP:acetate phosphotransferase (rxn00225_c0), EC 2.7.2.1, 2.7.2.15
   ATP + Acetate <=> ADP + Acetylphosphate  (cytosol)
   Genes: ASL10_RS08970
2. acetyl-CoA:phosphate acetyltransferase (rxn00173_c0), EC 2.3.1.8
   Phosphate + Acetyl-CoA <=> CoA + Acetylphosphate  (cytosol)
   Genes: ASL10_RS08975

sporopollenin precursors biosynthesis
1. lauroyl-CoA hydrolase (rxn08440_c0), EC 3.1.2.2
   H2O + Lauroyl-CoA => CoA + H+ + ddca  (cytosol)
   Genes: ASL10_RS12495

Cyanoamino acid metabolism
1. (5-Glutamyl)-peptide:amino-acid 5-glutamyltransferase (rxn02791_c0), EC 2.3.2.2
   L-Glutamate + L-3-Cyanoalanine <=> H2O + gamma-Glutamyl-beta-cyanoalanine  (cytosol)
   Genes: ASL10_RS10375

ketogluconate metabolism
1. 2-dehydro-D-gluconate:NADP+ 2-oxidoreductase (rxn04056_c0), EC 1.1.1.274
   NADP + 2-Dehydro-D-gluconate <=> NADPH + H+ + 2,5-diketo-D-gluconate  (cytosol)
   Genes: ASL10_RS11895

L-lysine biosynthesis I
1. L-Aspartate-4-semialdehyde hydro-lyase (adding pyruvate and cyclizing) (rxn01644_c0), EC 4.2.1.52
   Pyruvate + L-Aspartate4-semialdehyde => 2 H2O + H+ + Dihydrodipicolinate  (cytosol)
   Genes: ASL10_RS11765

glycerol degradation I
1. glycerol transport in/out via diffusion reversible (rxn05581_c0)
   Glycerol [cytosol] <=> Glycerol [extracellular]
   Genes: ASL10_RS05235

1,3-propanediol biosynthesis (engineered)
1. D-glucose transport in via proton symport (rxn05573_c0)
   D-Glucose [extracellular] + H+ [extracellular] => D-Glucose [cytosol] + H+ [cytosol]
   Genes: ASL10_RS07915

Carbon fixation pathways in prokaryotes
1. propanoyl-CoA:NADP+ 2-oxidoreductase (rxn00668_c0), EC 1.3.1.-, 1.3.1.84
   NADPH + Acrylyl-CoA <=> NADP + Propionyl-CoA  (cytosol)
   Genes: ASL10_RS02770
2. Succinate:(acceptor) oxidoreductase (rxn00288_c0), EC 1.3.99.1
   FAD + Succinate + H+ => Fumarate + FADH2  (cytosol)
   Genes: ASL10_RS08725 and ASL10_RS08720

Lipoic acid metabolism
1. ATP:lipoate adenylyltransferase (rxn07584_c0), EC 2.7.7.63
   ATP + Lipoate => PPi + Lipoyl-AMP  (cytosol)
   Genes: ASL10_RS11470
2. ATP:lipoate adenylyltransferase (rxn15699_c0), EC 2.7.7.63
   ATP + (R)-Lipoic acid => PPi + Lipoyl-AMP  (cytosol)
   Genes: ASL10_RS11470

Sulfur metabolism
1. thiosulfate:cyanide sulfurtranserase (rxn01416_c0), EC 2.8.1.1
   HCN + H2S2O3 <=> H+ + Sulfite + Thiocyanate  (cytosol)
   Genes: ASL10_RS06150 or ASL10_RS13750 or ASL10_RS13975
2. adenosine 3',5'-bisphosphate,sulfite:oxidized-thioredoxin oxidoreductase (3'-phosphoadenosine-5'-phosphosulfate -forming) (rxn05239_c0), EC 1.8.4.8
   3-phosphoadenylylsulfate + trdrd => Adenosine 3-5-bisphosphate + H+ + Sulfite + trdox  (cytosol)
   Genes: ASL10_RS03185

superoxide radicals degradation
1. Superoxide:superoxide oxidoreductase (rxn00206_c0), EC 1.15.1.1
   O2 + H2O2 => 2 H+ + 2 O2-  (cytosol)
   Genes: ASL10_RS03620

TCA cycle VII (acetate-producers)
1. FAD-dependent malate dehydrogenase (rxn08900_c0), EC 1.1.5.4, 1.1.99.16
   L-Malate + Ubiquinone-8 => Oxaloacetate + Ubiquinol-8  (cytosol)
   Genes: ASL10_RS08930

Nitrogen metabolism
1. carbonate hydro-lyase (carbon-dioxide-forming) (rxn00102_c0), EC 4.2.1.1
   H+ + H2CO3 <=> H2O + CO2  (cytosol)
   Genes: ASL10_RS13410
2. carbamate hydro-lyase (rxn05064_c0), EC 3.5.1.110, 4.2.1.104
   2 H+ + Carbamate => CO2 + NH3  (cytosol)

Chloroalkane and chloroalkene degradation
1. Formaldehyde:NAD+ oxidoreductase (rxn00429_c0), EC 1.2.1.46
   H2O + NAD + Formaldehyde <=> NADH + Formate + 2 H+  (cytosol)
   Genes: ASL10_RS07580

glycerol degradation V
1. Phosphoenolpyruvate:glycerone phosphotransferase (rxn00745_c0), EC 2.7.1.121
   Phosphoenolpyruvate + Glycerone <=> Pyruvate + Glycerone-phosphate  (cytosol)
   Genes: ASL10_RS05240 and ASL10_RS05250 and ASL10_RS05250 and ASL10_RS05245

heterolactic fermentation
1. rxn11040 (rxn11040_c0), EC 1.1.1.343, 1.1.1.44
   NAD + 6-Phospho-D-gluconate => NADH + CO2 + D-Ribulose5-phosphate  (cytosol)
   Genes: ASL10_RS03125 or ASL10_RS13565

D-Alanine metabolism
1. alanine racemase (rxn00283_c0), EC 5.1.1.1
   L-Alanine <=> D-Alanine  (cytosol)
   Genes: ASL10_RS01255 or ASL10_RS01260
2. D-AlanineD-Alanine ligase (ADP-forming) (rxn00851_c0), EC 6.3.2.4
   ATP + 2 D-Alanine => ADP + Phosphate + H+ + Ala-Ala  (cytosol)
   Genes: ASL10_RS03175 or ASL10_RS08100

Butanoate metabolism
1. Acetoacetate:CoA ligase (AMP-forming) (rxn00988_c0), EC 6.2.1.16
   ATP + CoA + Acetoacetate => PPi + AMP + H+ + Acetoacetyl-CoA  (cytosol)
   Genes: ASL10_RS05010 or ASL10_RS12755 or ASL10_RS12775 or ASL10_RS13775

aerobic respiration I (cytochrome c)
1. dihydronicotinamide adenine dinucleotide-coenzyme Q reductase (rxn08975_c0), EC 1.6.5.2, 1.6.5.3, 1.6.5.9
   NADH + H+ + Ubiquinone-8 => NAD + Ubiquinol-8  (cytosol)
   Genes: ASL10_RS05405 or ASL10_RS10960 or ASL10_RS13505 or ASL10_RS03665 or ASL10_RS02840
2. fumarate reductase complex (i.e. FRD, involved in anaerobic respiration, repressed in aerobic respiration) (rxn09272_c0), EC 1.3.5.1, 1.3.99.1
   Succinate + Ubiquinone-8 => Fumarate + Ubiquinol-8  (cytosol)
   Genes: ASL10_RS08725 and ASL10_RS08720 and ASL10_RS08730 and ASL10_RS08735

Biosynthesis of unsaturated fatty acids
1. Stearoyl-CoA hydrolase (rxn08444_c0), EC 3.1.2.2
   H2O + strcoa => CoA + H+ + ocdca  (cytosol)
   Genes: ASL10_RS12495

ophiobolin F biosynthesis
1. geranylgeranyl-diphosphate:isopentenyl-diphosphate transtransferase (rxn05287_c0), EC 2.5.1.81
   Isopentenyldiphosphate + Geranylgeranyl diphosphate => PPi + H+ + pendp  (cytosol)
   Genes: ASL10_RS09345

enterobacterial common antigen biosynthesis
1. UDP-N-acetyl-D-glucosamine:undecaprenyl-phosphate N-acetyl-D-glucosamine phosphotransferase (rxn08040_c0), EC 2.7.8.33
   UDP-N-acetylglucosamine + Undecaprenylphosphate <=> UMP + Undecaprenyl diphospho N-acetyl-glucosamine  (cytosol)
   Genes: ASL10_RS07605 or ASL10_RS07210

Thiamine metabolism
1. 1-Deoxy-D-xylulose-5-phosphate pyruvate-lyase (carboxylating) (rxn03909_c0), EC 2.2.1.7
   Pyruvate + H+ + Glyceraldehyde3-phosphate => CO2 + 1-deoxy-D-xylulose5-phosphate  (cytosol)
   Genes: ASL10_RS06190
2. ATP:thiamin-phosphate phosphotransferase (rxn00438_c0), EC 2.7.4.16
   ATP + H+ + Thiamine phosphate => ADP + TPP  (cytosol)
   Genes: ASL10_RS08090

pyruvate to cytochrome bo oxidase electron transfer
1. pyruvic (cytochrome b1) dehydrogenase (rxn09167_c0), EC 1.2.2.2, 1.2.5.1
   H2O + Pyruvate + Ubiquinone-8 => CO2 + Acetate + Ubiquinol-8  (cytosol)
   Genes: ASL10_RS12005

long-chain fatty acid activation
1. acyl-coenzyme A ligase (rxn09449_c0), EC 6.2.1.3
   ATP + CoA + ocdca => PPi + AMP + H+ + strcoa  (cytosol)
   Genes: ASL10_RS05010 or ASL10_RS12755 or ASL10_RS12775 or ASL10_RS13775
2. acyl-coenzyme A ligase (rxn05736_c0), EC 6.2.1.3
   ATP + CoA + Myristic acid => PPi + AMP + H+ + Myristoyl-CoA  (cytosol)
   Genes: ASL10_RS05010 or ASL10_RS12755 or ASL10_RS12775 or ASL10_RS13775

trehalose biosynthesis I
1. UDPglucose:D-glucose-6-phosphate 1-alpha-D-glucosyltransferase (rxn00605_c0), EC 2.4.1.15
   UDP-glucose + D-glucose-6-phosphate <=> UDP + Trehalose 6-phosphate  (cytosol)
   Genes: ASL10_RS08250

Flavonoid biosynthesis
1. Malonyl-CoA:4-Coumaroyl-CoA malonyltransferase(cyclizing) (rxn01179_c0), EC 2.3.1.74
   3 H+ + 3 Malonyl-CoA + 4-Coumaroyl-CoA => 4 CoA + 3 CO2 + Isosalipurpol  (cytosol)
   Genes: ASL10_RS15995

beta-Alanine metabolism
1. 3-aminopropanal:NAD+ oxidoreductase (rxn00653_c0), EC 1.2.1.-, 1.2.1.19, 1.2.1.3
   NADH + 2 H+ + beta-Alanine <=> H2O + NAD + 3-Aminopropanal  (cytosol)
   Genes: ASL10_RS06905

Aminobenzoate degradation
1. 4-Nitrophenyl phosphate phosphohydrolase (rxn02166_c0), EC 3.1.3.1, 3.1.3.2, 3.1.3.41
   H2O + 4-Nitrophenyl phosphate => Phosphate + PNP  (cytosol)
   Genes: ASL10_RS14220 or ASL10_RS04725

superpathway of histidine, purine, and pyrimidine biosynthesis
1. (S)-dihydroorotate:quinone oxidoreductase (rxn08335_c0), EC 1.3.3.1, 1.3.5.2
   S-Dihydroorotate + Ubiquinone-8 => Orotate + Ubiquinol-8  (cytosol)
   Genes: ASL10_RS05170

Lipopolysaccharide biosynthesis
1. (R)-3-Hydroxytetradecanoly-[acyl-carrier-protein]:UDP-N-acetyl-glucosamine 3-O-(3-hydroxytetradecanoyl)transferase (rxn06729_c0), EC 2.3.1.129
   UDP-N-acetylglucosamine + H+ + HMA => UDP-3-O-(beta-hydroxymyristoyl)-N-acetylglucosamine + ACP  (cytosol)
   Genes: ASL10_RS06490

9-decynoate biosynthesis
1. acyl-[acyl-carrier-protein] synthetase  (n-C10:0) (rxn08021_c0), EC 6.2.1.20
   ATP + Decanoate + ACP => PPi + AMP + H+ + Decanoyl-ACP  (cytosol)
   Genes: ASL10_RS06490

sedoheptulose bisphosphate bypass
1. ATP:Sedoheptulose 7-phosphate 1-phosphotransferase (rxn01343_c0), EC 2.7.1.11
   ATP + Sedoheptulose7-phosphate => ADP + H+ + Sedoheptulose 1,7-bisphosphate  (cytosol)
   Genes: ASL10_RS02755

pentose phosphate pathway (oxidative branch) I
1. D-glucose-6-phosphate:NADP+ 1-oxidoreductase (rxn00604_c0), EC 1.1.1.363, 1.1.1.49
   NADP + D-glucose-6-phosphate => NADPH + H+ + 6-phospho-D-glucono-1-5-lactone  (cytosol)
   Genes: ASL10_RS02030 or ASL10_RS05655 or ASL10_RS06865

cytidylyl molybdenum cofactor biosynthesis
1. molybdenum cofactor cytidylyltransferase (rxn26361_c0), EC 2.7.7.76
   CTP + Mo-molybdopterin <=> PPi + MCD  (cytosol)
   Genes: ASL10_RS00745

pyruvate fermentation to acetate and lactate I
1. pyruvate:NAD+ 2-oxidoreductase (CoA-acetylating) (rxn00154_c0), EC 1.2.1.-, 1.2.1.M10, 1.2.4.1
   NAD + CoA + Pyruvate <=> NADH + CO2 + Acetyl-CoA  (cytosol)
   Genes: ASL10_RS06280 and ASL10_RS06470 and ASL10_RS06285

ATP biosynthesis
1. F(1)-ATPase (rxn08173_c0), EC 3.6.3.14, 7.1.2.2
   ADP [cytosol] + Phosphate [cytosol] + 4 H+ [extracellular] <=> H2O [cytosol] + ATP [cytosol] + 3 H+ [cytosol]
   Genes: ASL10_RS07185 and ASL10_RS07205 and ASL10_RS07200 and ASL10_RS07170 and ASL10_RS07195 and ASL10_RS07165 and ASL10_RS07190 and ASL10_RS07175 and ASL10_RS07180

methylerythritol phosphate pathway I
1. [c0] (rxn43581_c0), EC 1.17.7.3
   H2O + 1-Hydroxy-2-methyl-2-butenyl 4-diphosphate + Oxidized-flavodoxins <=> 2 H+ + 2-C-methyl-D-erythritol2-4-cyclodiphosphate + Reduced-flavodoxins  (cytosol)
   Genes: ASL10_RS07075

UDP-N-acetyl-beta-L-fucosamine biosynthesis
1. UDP-2-acetamido-2,6-dideoxy-beta-L-talose 2-epimerase (rxn40418_c0), EC 5.1.3.28
   UDP-2-acetamido-2,6-dideoxy-beta-L-talose <=> UDP-2-acetamido-2,6-dideoxy-L-galactose(2-)  (cytosol)
   Genes: ASL10_RS07630

lipoate biosynthesis and incorporation III (Bacillus)
1. octanoyl:GcvH transferase (rxn23336_c0), EC 2.3.1.181
   Octanoyl-ACP + Gcv-H <=> H+ + ACP + N(6)-octanoyl-L-lysine residue  (cytosol)
   Genes: ASL10_RS08005

Entner-Doudoroff pathway III (semi-phosphorylative)
1. RXN-3443 (rxn23850_c0), EC 1.2.1.3
   H2O + NAD + Glyceraldehyde3-phosphate => NADH + 2 H+ + 3-Phosphoglycerate  (cytosol)
   Genes: ASL10_RS06905

thioredoxin pathway
1. NADPH-thioredoxin reductase (rxn27318_c0), EC 1.8.1.9
   NADP + Red-Thioredoxin <=> NADPH + H+ + Ox-Thioredoxin  (cytosol)
   Genes: ASL10_RS03190 or ASL10_RS03675 or ASL10_RS04260 or ASL10_RS04265 or ASL10_RS14490

pyoverdine I biosynthesis
1. [c0] (rxn42682_c0), EC 1.14.13.195
   NADPH + O2 + Ornithine => H2O + NADP + (2S)-2-azaniumyl-5-(hydroxyamino)pentanoate  (cytosol)
   Genes: ASL10_RS14305

aminopropanol phosphate biosynthesis II
1. L-2-amino-3-oxobutanoate decarboxylation (spontaneous) (rxn02666_c0)
   H+ + L-2-Amino-acetoacetate => CO2 + Aminoacetone  (cytosol)

L-lysine degradation VII
1. RXN-8243 (rxn24718_c0)
   H2O2 + 2-Oxo-6-aminocaproate => H2O + CO2 + 5-Aminopentanoate  (cytosol)

poly(ribitol phosphate) wall teichoic acid biosynthesis I (B. subtilis)
1. UDP-N-acetyl-D-mannosamine:N-acetyl-beta-D-glucosaminyldiphosphoundecaprenol beta-1,4-N-acetylmannosaminyltransferase (rxn03852_c0), EC 2.4.1.187
   UDP-N-acetyl-D-mannosamine + Undecaprenyl diphospho N-acetyl-glucosamine => N-Acetyl-beta-D-mannosaminyl-1,4-N-acetyl-D- glucosaminyldiphosphoundecaprenol + UDP  (cytosol)

rubber biosynthesis
1. Farnesyl diphosphate:Isopentenyl diphosphate farnesyl cistransferase (rxn03843_c0), EC 2.5.1.-
   Isopentenyldiphosphate + Farnesyldiphosphate => trans,trans,cis-Geranylgeranyl diphosphate + PPi + H+  (cytosol)